Terpenoid backbone biosynthesis in Corynebacterium pseudotuberculosis
Subsystem of 1719.86 (emmamglass/PATHGENN), a genome-scale metabolic model of Corynebacterium pseudotuberculosis. It holds 15 reactions and 12 genes.
The model file names no subsystems; reactions are grouped by the subsystem or pathway that their identifiers have in BiGG, VMH, KEGG or MetaCyc, so a group may be only a fragment of its pathway.
The model names genes by KEGG entries, such as cpp:CpP54B96_1324. These are probably homologs, not this organism's own genes.

reaction | equation | compartment | EC | gene rule | PMID
1-Deoxy-D-xylulose-5-phosphate isomeroreductase | 2-C-methyl-D-erythritol4-phosphate + NADP <=> 1-deoxy-D-xylulose5-phosphate + NADPH + H+ | cytosol | 1.1.1.267 | cpp:CpP54B96_1324 | -
CTP: 2-C-Methyl-D-erythritol 4-phosphate cytidylyltransferase | 2-C-methyl-D-erythritol4-phosphate + CTP => 4--cytidine5-diphospho-2-C-methyl-D-erythritol + PPi | cytosol | 2.7.7.60 | - | -
Cdp-Me Kinase | 4--cytidine5-diphospho-2-C-methyl-D-erythritol + ATP <=> ADP + H+ + 2-phospho-4--cytidine5-diphospho-2-C-methyl-D-erythritol | cytosol | 2.7.1.148 | cpl:Cp3995_0694 | -
2-Phospho-4-(Cytidine 5'-Diphospho)-2-C-Methyl-D-Erythritol Cmp-Lyase (Cyclizing) | 2-phospho-4--cytidine5-diphospho-2-C-methyl-D-erythritol => 2-C-methyl-D-erythritol2-4-cyclodiphosphate + CMP | cytosol | 4.6.1.12 | - | -
2-C-methyl-D-erythritol 2,4-cyclodiphosphate synthase | 2-C-methyl-D-erythritol2-4-cyclodiphosphate + CMP => 2-phospho-4--cytidine5-diphospho-2-C-methyl-D-erythritol | cytosol | 4.6.1.12 | cpl:Cp3995_1807 | -
(E)-4-hydroxy-3-methylbut-2-en-1-yl-diphosphate:oxidized ferredoxin | 2 H+ + 2-C-methyl-D-erythritol2-4-cyclodiphosphate + 2 Reducedferredoxin <=> H2O + 1-Hydroxy-2-methyl-2-butenyl 4-diphosphate + 2 Oxidizedferredoxin | cytosol | 1.17.7.1 | cpl:Cp3995_1335 | -
(E)-4-hydroxy-3-methylbut-2-en-1-yl diphosphate reductase | 1-Hydroxy-2-methyl-2-butenyl 4-diphosphate + NADH + H+ => H2O + NAD + DMAPP | cytosol | 1.17.1.2 | mtho:MOTHE_c13140 or cpl:Cp3995_0754 | -
Isopentenylpyrophosphate Isomerase | Isopentenyldiphosphate <=> DMAPP | cytosol | 5.3.3.2 | cpse:CPTA_02133 or cpse:CPTA_02132 | -
(2E,6E)-farnesyl diphosphate synthetase | Isopentenyldiphosphate + DMAPP => PPi + H+ + Geranyldiphosphate | cytosol | 2.5.1.1 | cpl:Cp3995_1447 | -
(2E,6E)-farnesyl diphosphate synthase | Geranyldiphosphate + Isopentenyldiphosphate => Farnesyldiphosphate + PPi + H+ | cytosol | 2.5.1.10 | cpl:Cp3995_1447 | -
Trans,Trans-Farnesyl-Diphosphate:Isopentenyl-Diphosphate Farnesyltranstransferase | Isopentenyldiphosphate + Farnesyldiphosphate => Geranylgeranyl diphosphate + PPi + H+ | cytosol | 2.5.1.29 | cpl:Cp3995_1447 | -
Heppp Synthase | 4 Isopentenyldiphosphate + Farnesyldiphosphate => all-trans-Heptaprenyl diphosphate + 4 PPi + 4 H+ | cytosol | 2.5.1.30 | cpl:Cp3995_0306 | -
Z-farnesyl diphosphate synthase | Isopentenyldiphosphate + Geranyldiphosphate => (2Z,6E)-Farnesyl diphosphate + PPi + H+ | cytosol | 2.5.1.68 | cpl:Cp3995_0737 | -
(E)-4-hydroxy-3-methylbut-2-en-1-yl diphosphate reductase | NADPH + H+ + 1-Hydroxy-2-methyl-2-butenyl 4-diphosphate => H2O + NADP + Isopentenyldiphosphate | cytosol | 1.17.1.2 | mtho:MOTHE_c13140 or cpl:Cp3995_0754 | -
Di-Trans,Poly-Cis-Decaprenyl-Diphosphate:Isopentenyl-Diphosphate | trans,trans,cis-Geranylgeranyl diphosphate + 7 Isopentenyldiphosphate => 7 PPi + 7 H+ + Bactoprenyl diphosphate | cytosol | 2.5.1.31 | cpg:CP316_07775 | -